One subsystem of H_volcanii_curated (amyschmid/Haloferax-volcanii-model), a genome-scale metabolic model of an organism or community that the file does not name: 10 reactions and 17 genes.
The model file names no subsystems; reactions are grouped by the subsystem or pathway that their identifiers have in BiGG, VMH, KEGG or MetaCyc, so a group may be only a fragment of its pathway.

1. (S)-lactaldehyde:NAD+ oxidoreductase, EC 1.2.1.-, 1.2.1.21, 1.2.1.22
   H2O + NAD + L-Lactaldehyde ⇌ NADH + 2 H+ + L-Lactate  (cytosol_0)
   Genes: fig|309800__SBML_DOT6SBML_DOT__peg.2153

2. (S)-Lactate:ferricytochrome-c 2-oxidoreductase, EC 1.1.2.3
   2 Cytochrome c3+ + L-Lactate → Pyruvate + 2 H+ + 2 Cytochrome c2+  (cytosol_0)
   Genes: (fig|309800__SBML_DOT6SBML_DOT__peg.3943) or (fig|309800__SBML_DOT6SBML_DOT__peg.1197)

3. ATP:pyruvate,water phosphotransferase, EC 2.7.9.2
   H2O + ATP + Pyruvate → Phosphate + AMP + Phosphoenolpyruvate + 3 H+  (cytosol_0)
   Genes: (fig|309800__SBML_DOT6SBML_DOT__peg.2461) or (fig|309800__SBML_DOT6SBML_DOT__peg.1785)

4. phosphate oxaloacetate carboxy lyase adding phosphatephosphoenolpyruvate forming, EC 4.1.1.31
   H2O + CO2 + Phosphoenolpyruvate → Phosphate + Oxaloacetate + H+  (cytosol_0)
   Genes: fig|309800__SBML_DOT6SBML_DOT__peg.3564

5. oxaloacetate carboxy lyase pyruvate forming, EC 1.1.1.38, 1.1.1.40, 4.1.1.112
   Oxaloacetate + H+ → CO2 + Pyruvate  (cytosol_0)
   Genes: fig|309800__SBML_DOT6SBML_DOT__peg.2376

6. S lactate acetaldehyde lyase formate forming, EC 4.1.2.36
   L-Lactate ⇌ Formate + Acetaldehyde  (cytosol_0)
   Genes: fig|309800__SBML_DOT6SBML_DOT__peg.3553

7. Acetyl phosphate phosphohydrolase, EC 3.6.1.7
   H2O + Acetylphosphate → Phosphate + Acetate + H+  (cytosol_0)
   Genes: fig|309800__SBML_DOT6SBML_DOT__peg.2367

8. (S)-Malate:NADP+ oxidoreductase(oxaloacetate-decarboxylating), EC 1.1.1.40
   NADP + L-Malate → NADPH + CO2 + Pyruvate  (cytosol_0)
   Genes: (fig|309800__SBML_DOT6SBML_DOT__peg.3104) or (fig|309800__SBML_DOT6SBML_DOT__peg.3382)

9. S Lactoylglutathione hydrolase, EC 3.1.2.6
   H2O + (R)-S-Lactoylglutathione → GSH + H+ + D-Lactate  (cytosol_0)
   Genes: (fig|309800__SBML_DOT6SBML_DOT__peg.2010) or (fig|309800__SBML_DOT6SBML_DOT__peg.1424) or (fig|309800__SBML_DOT6SBML_DOT__peg.1743) or (fig|309800__SBML_DOT6SBML_DOT__peg.3857)

10. S Lactoylglutathione methylglyoxal lyase isomerizing, EC 4.4.1.5
   (R)-S-Lactoylglutathione ⇌ GSH + 2-Oxopropanal  (cytosol_0)
   Genes: (fig|309800__SBML_DOT6SBML_DOT__peg.1195) or (fig|309800__SBML_DOT6SBML_DOT__peg.1887)

Subsystem: Pyruvate metabolism